Reactions with no subsystem in Enterococcus faecalis B3119
Subsystem of AGORA2 Enterococcus faecalis B3119, a genome-scale metabolic model of Enterococcus faecalis B3119, version 2.01. It holds 11 reactions and 10 genes.

reaction | equation | compartment | EC | gene rule | PMID
ATP synthase (four protons for one ATP) | ADP [cytosol] + 4 H+ [extracellular space] + phosphate [cytosol] → ATP [cytosol] + H2O [cytosol] + 3 H+ [cytosol] | several | 3.6.3.14 | SOW_RS15475 and unknown gene and SOW_RS15455 and SOW_RS15460 and unknown genes and SOW_RS15470 and SOW_RS15465 and unknown gene | -
cytochrome oxidase bd (ubiquinol-8: 2 protons) | 2 H+ [cytosol] + 0.5 O2 [cytosol] + Ubiquinol-8 [cytosol] → H2O [cytosol] + 2 H+ [extracellular space] + Ubiquinone-8 [cytosol] | several | 1.10.3.14 | 1157395.3.2054.peg or 1157395.3.2055_17.peg | -
frdo | Reduced ferredoxin + NADP+ → Oxidized ferredoxin + H+ + NADPH | cytosol | 1.18.1.2 | - | -
hydrogenase (ubiquinone-8: 2 protons) | Hydrogen [cytosol] + 2 H+ [cytosol] + Ubiquinone-8 [cytosol] → 2 H+ [extracellular space] + Ubiquinol-8 [cytosol] | several | 1.12.99.6 | unknown gene and SOW_RS13265 and unknown genes | -
NADH dehydrogenase (ubiquinone-8 ) | H+ + NADH + Ubiquinone-8 → NAD+ + Ubiquinol-8 | cytosol | 1.6.5.3 | SOW_RS13235 or SOW_RS20155 | -
cytochrome oxidase bd (menaquinol-8: 2 protons) | 2 H+ [cytosol] + Menaquinol 8 [cytosol] + 0.5 O2 [cytosol] → H2O [cytosol] + 2 H+ [extracellular space] + Menaquinone 8 [cytosol] | several | 1.10.3.12 | 1157395.3.2054.peg or 1157395.3.2055_17.peg | -
NADH dehydrogenase (menaquinone-8 & 0 protons) | H+ + Menaquinone 8 + NADH → Menaquinol 8 + NAD+ | cytosol | 1.6.5.3 | SOW_RS20155 or SOW_RS13235 | -
Trimethylamine N-oxide reductase (menaquinol 8) | H+ + Menaquinol 8 + Trimethylamine N-oxide → H2O + Menaquinone 8 + trimethylamine | cytosol | 1.6.6.9 | - | -
bio1 | 0.0079397 10-Formyltetrahydrofolate + 0.0079397 2-Demethylmenaquinone 8 + 0.0079397 5-Methyltetrahydrofolate + 0.0079397 acyl carrier protein + 0.0018061 Peptidoglycan polymer (n subunits) + 0.0079397 Adenosylcobalamin + 0.0018061 Anteisoheptadecanoyllipoteichoic acid (n=24), linked, unsubstituted + 0.0018061 Anteisoheptadecanoyllipoteichoic acid (n=24), linked, N-acetyl-D-glucosamine + 0.0018061 Anteisoheptadecanoyllipoteichoic acid (n=24), linked, D-alanine substituted + 0.0018061 Anteisoheptadecanoyllipoteichoic acid (n=24), linked, glucose substituted + 0.26756 L-alanine + 0.0079397 S-Adenosyl-L-methionine + 0.1934 L-arginine + 0.14833 L-asparagine + 0.14833 L-aspartate + 41.2914 ATP + 0.0079397 calcium(2+) + 0.0079397 Chloride + 0.0085871 cardiolipin (tetraoctadecanoyl, n-C18:0) + 0.0085871 cardiolipin (14-methyl-hexadecanoyl, anteiso-C17) + 0.0085871 cardiolipin (15-methyl-hexadecanoyl, iso-C17) + 0.0079397 CoA + 0.0079397 Co2+ + 0.026124 CTP + 0.0079397 Cu2+ + 0.056954 L-cysteine + 0.016852 dATP + 0.010025 dCTP + 0.010025 dGTP + DNA replication + 0.016852 dTTP + 0.0079397 FAD + 0.0079397 Fe2+ + 0.0079397 Fe3+ + 0.261 L-glutamine + 0.261 L-glutamate + 0.40933 Glycine + 0.0018061 glycerol teichoic acid (n=45), linked, unsubstituted + 0.0018061 glycerol teichoic acid (n=45), linked, D-ala substituted + 0.0018061 glycerol teichoic acid (n=45), linked, glucose substituted + 0.0079397 Reduced glutathione + 0.042403 GTP + 41.257 H+ + 0.081948 L-histidine + 0.0018061 Isoheptadecanoyllipoteichoic acid (n=24), linked, unsubstituted + 0.0018061 Isoheptadecanoyllipoteichoic acid (n=24), linked, N-acetyl-D-glucosamine + 0.0018061 Isoheptadecanoyllipoteichoic acid (n=24), linked, D-alanine substituted + 0.0018061 Isoheptadecanoyllipoteichoic acid (n=24), linked, glucose substituted + 0.27043 L-isoleucine + 0.0079397 potassium + 0.34746 L-leucine + 0.3237 L-lysine + 0.1135 L-methionine + 0.0079397 magnesium + 0.0079397 Mn2+ + 0.0079397 Menaquinone 8 + 0.0079397 NAD+ + 0.0079397 NADP+ + 0.0085871 phosphatidylethanolamine (dioctadecanoyl, n-C18:0) + 0.0085871 Phosphatidylethanolamine (14-methyl-hexadecanoyl, anteiso-C17) + 0.0085871 Phosphatidylethanolamine (15-methyl-hexadecanoyl, iso-C17) + 0.0085871 Phosphatidylglycerol (dioctadecanoyl, n-C18:0) + 0.0085871 Phosphatidylglycerol (14-methyl-hexadecanoyl, anteiso-C17) + 0.0085871 Phosphatidylglycerol (15-methyl-hexadecanoyl, iso-C17) + 0.17619 L-phenylalanine + 0.0079397 Protoheme + 0.16103 L-proline + Protein biosynthesis + 0.0079397 Putrescine + 0.0079397 Pyridoxal 5-phosphate + 0.0079397 Ubiquinone-8 + 0.0079397 Riboflavin + RNA transcription + 0.21675 L-serine + 0.0079397 Siroheme + 0.0079397 sulfate + 0.0079397 Spermidine + 0.0018061 Stearoyllipoteichoic acid (n=24), linked, unsubstituted + 0.0018061 Stearoyllipoteichoic acid (n=24), linked, N-acetyl-D-glucosamine + 0.0018061 Stearoyllipoteichoic acid (n=24), linked, D-alanine substituted + 0.0018061 Stearoyllipoteichoic acid (n=24), linked, glucose substituted + 0.0018061 minor teichoic acid (acetylgalactosamine glucose phosphate, n=30) + 0.0079397 5,6,7,8-Tetrahydrofolate + 0.0079397 Thiamine diphosphate + 0.18684 L-threonine + 0.054496 L-tryptophan + 0.11104 L-tyrosine + 0.0018061 Undecaprenyl diphosphate + 0.028225 UTP + 0.30772 L-valine + 0.0079397 Zinc → 0.0072242 Peptidoglycan polymer (n-1 subunits) + 41.257 ADP + 0.0079397 apoprotein + Produced biomass + 0.0079397 Cobinamide + 0.0079397 5,6-Dimethylbenzimidazole + 45.354 H2O + 41.2491 phosphate + 0.1849 Diphosphate | cytosol | - | - | -
NADH dehydrogenase (demethylmenaquinone-8 & 0 protons) | 2-Demethylmenaquinone 8 + H+ + NADH → 2-Demethylmenaquinol 8 + NAD+ | cytosol | 1.6.5.3 | SOW_RS20155 or SOW_RS13235 | -
Trimethylamine N-oxide reductase (demethylmenaquinol 8) | 2-Demethylmenaquinol 8 + H+ + Trimethylamine N-oxide → 2-Demethylmenaquinone 8 + H2O + trimethylamine | cytosol | 1.6.6.9 | - | -